etl2_transposed_filled_constrained (YahyaFarooqi/AntiGEM): Cell wall
Organism: Bacillus subtilis subsp. subtilis str. 168
9 reactions and 13 genes.
The model file names no subsystems; reactions are grouped by the subsystem or pathway that their identifiers have in BiGG, VMH, KEGG or MetaCyc, so a group may be only a fragment of its pathway.

reaction | equation | compartment | EC | gene rule | PMID
Lipoteichoic acid synthesis  n24   linked  glucose substituted | 2400 CDPglycerol + Diglucosyl 1 2 diacylglycerol + 2400 UDPglucose → 2400 CMP + 4800 H+ + Lipoteichoic acid n24 linked glucose substituted + 2400 UDP | cytosol | - | - | -
Lipoteichoic acid synthesis  n24   linked  N acetylglucosamine substituted | 2400 CDPglycerol + Diglucosyl 1 2 diacylglycerol + 2400 UDP-N-acetyl-D-glucosamine → 2400 CMP + 4800 H+ + Lipoteichoic acid n24 linked N acetyl D glucosamine + 2400 UDP | cytosol | - | - | -
Lipoteichoic acid synthesis  n24   linked  unsubstituted | 2400 CDPglycerol + Diglucosyl 1 2 diacylglycerol → 2400 CMP + 2400 H+ + Lipoteichoic acid n24 linked unsubstituted | cytosol | - | - | -
Lipoteichoic acid synthesis  n24   unliked  D alanine substituted | 2400 D-Alanine + 2400 ATP + 2400 CDPglycerol + Diglucosyl 1 2 diacylglycerol + 2400 H2O → 2400 AMP + 2400 CMP + 4800 H+ + Lipoteichoic acid n24 linked D alanine substituted + 2400 Diphosphate | cytosol | - | dltA and dltB and dltC and dltD | -
Peptidoglycan subunit synthesis | Undecaprenyl-diphospho-N-acetylmuramoyl-(N-acetylglucosamine)-L-ala-D-glu-meso-2,6-diaminopimeloyl-D-ala-D-ala → H+ + Peptidoglycan subunit of Bacillus subtilis + Undecaprenyl diphosphate | cytosol | - | - | -
Glycerol teichoic acid  n45   unlinked  unsubstituted | 45 CDPglycerol + UDP-N-acetyl-D-glucosamine + UDP-N-acetyl-D-mannosamine → 45 CMP + Glycerol teichoic acid n45 unlinked unsubstituted + 46 H+ + UDP + UMP | cytosol | - | tagA and tagB and tagF and tagG and tagH and tagO | -
Minor teichoic acid synthesis  n30 | 30 H2O + 30 UDP N acetyl D galactosamine + 30 UDPglucose → 60 H+ + Minor teichoic acid acetylgalactosamine glucose phosphate n30 + 30 UDP + 30 UMP | cytosol | - | ggaA and ggaB | -
Glycerol teichoic acid  n45   unlinked  D ala substituted | 45 D-Alanine + 45 ATP + 45 CDPglycerol + 45 H2O + UDP-N-acetyl-D-glucosamine + UDP-N-acetyl-D-mannosamine → 45 AMP + 45 CMP + Glycerol teichoic acid n45 unlinked D ala substituted + 91 H+ + 45 Diphosphate + UDP + UMP | cytosol | - | dltA and dltB and dltC and dltD and tagA and tagB and tagF and tagG and tagH and tagO | -
Glycerol teichoic acid  n45   unlinked  glucose substituted | 45 CDPglycerol + H2O + UDP-N-acetyl-D-glucosamine + UDP-N-acetyl-D-mannosamine + 45 UDPglucose → 45 CMP + Glycerol teichoic acid n45 unlinked glucose substituted + 91 H+ + 46 UDP + UMP | cytosol | - | tagA and tagB and tagE and tagF and tagG and tagH and tagO | -